Cardiolipin Biosynthesis CL(a-13:0/16:0/17:0/21:0) (SMP0684712)

Organism: Rattus norvegicus
Category: Metabolite Pathway / Metabolic
Propagated by homology from SMP0234652

Summary
Cardiolipin (CL) is an important component of the inner mitochondrial membrane where it constitutes about 20% of the total lipid composition. It is essential for the optimal function of numerous enzymes that are involved in mitochondrial energy metabolism (Wikipedia). Cardiolipin biosynthesis occurs mainly in the mitochondria, but there also exists an alternative synthesis route for CDP-diacylglycerol that takes place in the endoplasmic reticulum. This second route may supplement this pathway. All membrane-localized enzymes are coloured dark green in the image. First, dihydroxyacetone phosphate (or glycerone phosphate) from glycolysis is used by the cytosolic enzyme glycerol-3-phosphate dehydrogenase [NAD(+)] to synthesize sn-glycerol 3-phosphate. Second, the mitochondrial outer membrane enzyme glycerol-3-phosphate acyltransferase esterifies an acyl-group to the sn-1 position of sn-glycerol 3-phosphate to form 1-acyl-sn-glycerol 3-phosphate (lysophosphatidic acid or LPA). Third, the enzyme 1-acyl-sn-glycerol-3-phosphate acyltransferase converts LPA into phosphatidic acid (PA or 1,2-diacyl-sn-glycerol 3-phosphate) by esterifying an acyl-group to the sn-2 position of the glycerol backbone. PA is then transferred to the inner mitochondrial membrane to continue cardiolipin synthesis. Fourth, magnesium-dependent phosphatidate cytidylyltransferase catalyzes the conversion of PA into CDP-diacylglycerol. Fifth, CDP-diacylglycerol--glycerol-3-phosphate 3-phosphatidyltransferase synthesizes phosphatidylglycerophosphate (PGP). Sixth, phosphatidylglycerophosphatase and protein-tyrosine phosphatase dephosphorylates PGP to form phosphatidylglycerol (PG). Last, cardiolipin synthase catalyzes the synthesis of cardiolipin by transferring a phosphatidyl group from a second CDP-diacylglycerol to PG. It requires a divalent metal cation cofactor.

References
PMID 15057822, PMID 22673903, PMID 15489334, PMID 15632090